C_acetobutylicum (DriesClose/Validation-PaRMMoSaHN): pentachlorophenol degradation
Organism: an organism or community that the file does not name
3 reactions and 1 gene.

1. 3-oxoadipate:NAD+ oxidoreductase (rxn02141_c0), EC 1.3.1.32
   H+ + NADH + Maleylacetate => NAD + 3-Oxoadipate  (cytosol)
   Genes: BCPNCO_18690

2. 3-oxoadipate:NADP+ oxidoreductase (rxn02142_c0), EC 1.3.1.32
   H+ + NADPH + Maleylacetate => NADP + 3-Oxoadipate  (cytosol)
   Genes: BCPNCO_18690

3. maleylacetate reductase (rxn16086_c0), EC 1.3.1.32
   H+ + NADH + 5-Methylmaleylacetate => NAD + 2-Methyl-3-oxoadipate  (cytosol)
   Genes: BCPNCO_18690